Lipoic acid metabolism in an organism or community that the file does not name
Subsystem of 1496.3130.PATRIC.KEGGprot.bhi (csbl/cdifficile_diet_interactions), a genome-scale metabolic model of an organism or community that the file does not name. It holds 3 reactions and 4 genes.
The model file names no subsystems; reactions are grouped by the subsystem or pathway that their identifiers have in BiGG, VMH, KEGG or MetaCyc, so a group may be only a fragment of its pathway.
Identifiers like cdf:CD630_00460 are KEGG genes, often of other species, which seem to stand in for this genome's matching genes.

1. ATP:lipoate adenylyltransferase (rxn15699_c), EC 2.7.7.63
   ATP + (R)-Lipoic acid => PPi + Lipoyl-AMP  (cytosol)
   Genes: cdf:CD630_00460 or cdf:CD630_16540 or cdf:CD630_07330

2. rxn07585 (rxn07585_c), EC 2.7.7.63
   Lipoyl-AMP + Apoprotein <=> Protein N6-(lipoyl)lysine + AMP + 2 H+  (cytosol)
   Genes: cdf:CD630_00460 or cdf:CD630_16540 or cdf:CD630_07330

3. octanoyl-[acp]:protein N6-octanoyltransferase (rxn07580_c), EC 2.3.1.181
   Apoprotein + Octanoyl-ACP <=> Protein N6-(octanoyl)lysine + H+ + ACP  (cytosol)
   Genes: bdo:EL88_08185